PlantCoreMetabolism v2.0.0 (cropsinsilico/tissue-specific-FBA-models): &beta
Organism: an organism or community that the file does not name
4 reactions.

1. PROPCOASYN-RXN:NIL, EC 1.3.99.3
   PROPIONYL-COA + NAD -> ACRYLYL-COA + NADH + H+  (peroxisome)

2. RXN-6383:NIL, EC 4.2.1.17
   3-HYDROXY-PROPIONYL-COA <-> H2O + ACRYLYL-COA + 4 H+  (peroxisome)

3. RXN-6384:NIL, EC 3.1.2.4
   H2O + 3-HYDROXY-PROPIONYL-COA -> 5 H+ + CO-A + 3-HYDROXY-PROPIONATE  (peroxisome)

4. 3-HYDROXYPROPIONATE-DEHYDROGENASE-RXN:NIL, EC 1.1.1.59
   NAD + 3-HYDROXY-PROPIONATE -> H+ + NADH + MALONATE-S-ALD  (mitochondrion)